Tyrosine metabolism in Homo sapiens
Subsystem of mitomodels (opencobra/cobratoolbox), a genome-scale metabolic model of Homo sapiens. It holds 3 reactions and 2 genes.

- 2-Oxoglutarate + L-Tyrosine <-> 3-(4-Hydroxyphenyl)Pyruvate + L-Glutamate in the mitochondrion. Tyrosine Transaminase, Mitochondrial (EC 2.6.1.5), encoded by (TAT) or (GOT2). PMID 1973834.
- Acetyl Coenzyme A + L-Tyrosine -> H+ + CoA + N-Acetyl-Tyrosine in the mitochondrion. Acetylation of Tyrosine (EC 2.3.1.1), no gene assigned. PMID 7705801, 2507878, 11005799. N-acetyl-tyrosine is a urinary biomarker for IEMs
- Acetyl Coenzyme A + 3-O-Methyldopa -> H+ + CoA + N-Acetylvanilalanine in the mitochondrion. Acetylation of 3-Methoxy-Tyrosine, no gene assigned. PMID 16288991, 24714172, 1939466, 15772097. Aromatic l-aminoacid decarboxylase (AADC) deficiency is a neurotransmitter defect leading to a combined deficiency of catecholamines and serotonin. Patients are usually detected in infancy due to developmental delay, hypotonia, and extrapyramidal movements. Diagnosis is based on an abnormal neurotransmitter metabolite profile in CSF and reduced AADC activity in plasma. An elevation of vanillactic acid (VLA) has been described as the only abnormality detected in organic acid analysis (OA) of urine. We report a patient who presented in the neonatal period with lethargy, hypotonia, metabolic acid

Genes: TAT, GOT2